Pantothenate and CoA biosynthesis in an organism or community that the file does not name
Subsystem of Model Exported from COBRA Toolbox (emilpaulitz/PCM), a genome-scale metabolic model of an organism or community that the file does not name. It holds 12 reactions and 22 genes.

- alpha-Ketoglutarate, 2-Oxoglutarate + L-Valine ⇌ Glutamate + 3-Methyl-2-oxobutanoate in the chloroplast. L-Valine:2-oxoglutarate aminotransferase (EC 2.6.1.42), encoded by LOC103707528.
- (R)-2,3-dihydroxy-3-methylbutanoate ⇌ H2O, water + 3-Methyl-2-oxobutanoate in the chloroplast. (R)-2,3-Dihydroxy-3-methylbutanoate hydro-lyase (EC 4.2.1.9), encoded by LOC103698595 or lcl_NC_052409.1_prot_XP_008778852.2_352.
- H2O, water + H+, proton + 3-Ureidopropionate → CO2, carbon dioxide + Ammonia + beta-Alanine in the chloroplast. 3-ureidopropanoate amidohydrolase (EC 3.5.1.6), encoded by unknown gene. Evidence and GPR from Uniprot or BRENDA
- Adenosine 5-triphosphate + beta-Alanine + (R)-Pantoate → Diphosphate, Pyrophosphate + Adenosine 5-monophosphate + H+, proton + Pantothenate in the chloroplast. (R)-pantoate:beta-alanine ligase (AMP-forming) (EC 6.3.2.1), encoded by Potri.002G240800. Evidence and GPR from Uniprot or BRENDA
- 2 Pyruvate + H+, proton → CO2, carbon dioxide + 2-Acetolactate in the chloroplast. pyruvate:pyruvate acetaldehydetransferase (decarboxylating); (EC 2.2.1.6), encoded by LOC103713706.
- NADP+ + (R)-2,3-dihydroxy-3-methylbutanoate ⇌ NADPH + H+, proton + 2-Acetolactate in the chloroplast. (R)-2,3-dihydroxy-3-methylbutanoate:NADP+ oxidoreductase (isomerizing) (EC 1.1.1.86), encoded by LOC103704393 or lcl_NC_052400.1_prot_XP_008785919.2_1717.
- NADP+ + 5,6-Dihydrouracil ⇌ NADPH + H+, proton + Uracil in the chloroplast. 5,6-Dihydrouracil:NADP+ oxidoreductase (EC 1.3.1.2), encoded by lcl_NC_052399.1_prot_XP_008812984.1_2567 or lcl_NC_052402.1_prot_XP_008789259.1_1002.
- NADPH + H+, proton + 2-Dehydropantoate → NADP+ + (R)-Pantoate in the chloroplast. (R)-pantoate:NADP+ 2-oxidoreductase (EC 1.1.1.169), encoded by lcl_NC_052403.1_prot_XP_008792247.1_614 or lcl_NC_052405.1_prot_XP_008808485.1_1015 or lcl_NC_052405.1_prot_XP_008808486.1_1016 or lcl_NC_052405.1_prot_XP_008808490.1_1017 or lcl_NC_052405.1_prot_XP_026665584.1_1008 or lcl_NC_052405.1_prot_XP_026665585.1_1009 or lcl_NC_052405.1_prot_XP_026665586.1_1010 or lcl_NC_052405.1_prot_XP_026665587.1_1011 or lcl_NC_052405.1_prot_XP_026665588.1_1012 or lcl_NC_052405.1_prot_XP_026665589.1_1013 or lcl_NC_052405.1_prot_XP_026665590.1_1014. Evidence and GPR from Uniprot or BRENDA
- Adenosine 5-triphosphate + H+, proton + Pantetheine 4'-phosphate → Diphosphate, Pyrophosphate + Dephospho-CoA in the chloroplast. ATP:pantetheine-4'-phosphate adenylyltransferase (EC 2.7.7.3), no gene assigned. Evidence and GPR from Uniprot or BRENDA
- ThPP, Thiamine pyrophosphate + 2-Acetolactate ⇌ Pyruvate + 2-(alpha-Hydroxyethyl)thiamine diphosphate in the chloroplast. (S)-2-Acetolactate pyruvate-lyase (carboxylating) (EC 2.2.1.6), encoded by LOC103713706.
- H2O, water + 5,6-Dihydrouracil ⇌ 3-Ureidopropionate in the chloroplast. 5,6-dihydrouracil amidohydrolase (EC 3.5.2.2), encoded by unknown gene. Evidence and GPR from Uniprot or BRENDA
- (R)-4'-Phosphopantothenoyl-L-cysteine → CO2, carbon dioxide + Pantetheine 4'-phosphate in the chloroplast. N-[(R)-4'-phosphopantothenoyl]-L-cysteine carboxy-lyase (EC 4.1.1.36), encoded by Potri.015G089600 or Potri.015G089400. Evidence and GPR from Uniprot or BRENDA